AGORA2 Enterococcus faecalis UAA943: Vitamin B6 metabolism
Organism: Enterococcus faecalis UAA943
3 reactions and 3 genes.

reaction | equation | compartment | EC | gene rule | PMID
4-Hydroxy-L-threonine synthase | Water + O-Phospho-4-hydroxy-L-threonine => 4-Hydroxy-L-threonine + hydrogenphosphate | cytosol | 4.2.3.1 | SCU_RS13880 | -
Erythronate 4-phosphate (4per) dehydrogenase | 4-Phospho-D-erythronate + Nicotinamide adenine dinucleotide <=> proton + Nicotinamide adenine dinucleotide - reduced + 2-Oxo-3-hydroxy-4-phosphobutanoate | cytosol | 1.1.1.290 | 1157377.3.2635_4.peg | -
Pyridoxal Kinase | ATP + Pyridoxal => ADP + proton + Pyridoxal 5-phosphate | cytosol | 2.7.1.35 | 1157377.3.213_12.peg | -

Genes: SCU_RS13880, 1157377.3.2635_4.peg, 1157377.3.213_12.peg